Model Exported from COBRA Toolbox (hongzhonglu/yeast_GEM_multi_omics_analysis): Tyrosine metabolism
Organism: Saccharomyces cerevisiae S288C
8 reactions and 6 genes.

- H+ + indol-3-ylacetaldehyde + NADH -> NAD + tryptophol in the cytoplasm. aldehyde dehydrogenase (tryptophol, NAD), encoded by ADH5 or SFA1 or ADH1.
- H+ + indol-3-ylacetaldehyde + NADH -> NAD + tryptophol in the cytoplasm. aldehyde dehydrogenase (tryptophol, NAD), encoded by ADH4 or ADH3.
- 3-(4-hydroxyphenyl)pyruvate + L-glutamate <-> 2-oxoglutarate + L-tyrosine in the cytoplasm. tyrosine transaminase, encoded by ARO8.
- H2O + O(4)-phospho-L-tyrosine -> L-tyrosine + phosphate in the cytoplasm. acid phosphatase / phosphotransferase, no gene assigned.
- 3-(4-hydroxyphenyl)pyruvate + oxygen -> carbon dioxide + homogentisate in the cytoplasm. 4-Hydroxyphenylpyruvate:oxygen oxidoreductase (hydroxylating,decarboxylating), no gene assigned.
- oxygen + homogentisate -> H+ + 4-maleylacetoacetate in the cytoplasm. Homogentisate:oxygen 1,2-oxidoreductase (decyclizing), no gene assigned.
- 4-maleylacetoacetate -> 4-fumarylacetoacetate in the cytoplasm. 4-Maleylacetoacetate cis-trans-isomerase, no gene assigned.
- H2O + 4-fumarylacetoacetate -> fumarate + H+ + acetoacetate in the cytoplasm. 4-fumarylacetoacetate fumarylhydrolase, no gene assigned.

Genes: ADH5, SFA1, ADH1, ADH4, ADH3, ARO8